flavin biosynthesis I (bacteria and plants) in an organism or community that the file does not name
Subsystem of filtered-Reactions.tbl (DriesClose/Validation-PaRMMoSaHN), a genome-scale metabolic model of an organism or community that the file does not name. It holds 9 reactions and 5 genes.

- 3 H2O + GTP => PPi + 3 H+ + Formate + 2,5-Diamino-6-(5'-phosphoribosylamino)-4-pyrimidineone in the cytosol. GTP 7,8-8,9-dihydrolase (diphosphate-forming) (EC 3.5.4.25), encoded by MAHDIM_06030. KEGG R00425; MetaNetX MNXR100455.
- H2O + H+ + 2,5-Diamino-6-(5'-phosphoribosylamino)-4-pyrimidineone => NH3 + 5-Amino-6--5-phosphoribosylaminouracil in the cytosol. 2,5-Diamino-6-hydroxy-4-(5-phosphoribosylamino)-pyrimidine 2-aminohydrolase (EC 3.5.4.26), encoded by MAHDIM_06020. KEGG R03459; MetaNetX MNXR97435.
- NADP + 5-Amino-6--5-phosphoribitylaminouracil <=> H+ + NADPH + 5-Amino-6--5-phosphoribosylaminouracil in the cytosol. 5-amino-6-(5-phosphoribitylamino)uracil:NADP+ 1'-oxidoreductase (EC 1.1.1.193), encoded by MAHDIM_06020. KEGG R03458; MetaNetX MNXR95898.
- D-Ribulose5-phosphate => H+ + Formate + 3-4-dihydroxy-2-butanone4-phosphate in the cytosol. D-ribulose 5-phosphate formate-lyase (L-3,4-dihydroxybutan-2-one 4-phosphate-forming) (EC 4.1.99.12), encoded by MAHDIM_06030. KEGG R07281; MetaNetX MNXR97178.
- 4--1-D-Ribitylamino-5-aminouracil + 3-4-dihydroxy-2-butanone4-phosphate <=> 2 H2O + Phosphate + H+ + 6-7-Dimethyl-8--1-D-ribityllumazine in the cytosol. 5-amino-6-(D-ribitylamino)uracil butanedionetransferase (EC 2.5.1.78), encoded by MAHDIM_06035. KEGG R04457; MetaNetX MNXR97501.
- H+ + 2 6-7-Dimethyl-8--1-D-ribityllumazine => Riboflavin + 4--1-D-Ribitylamino-5-aminouracil in the cytosol. 6,7-Dimethyl-8-(1-D-ribityl)lumazine:6,7-dimethyl-8-(1-D-ribityl)lumazine 2,3-butanediyltransferase (EC 2.5.1.9), encoded by MAHDIM_06025. KEGG R00066; MetaNetX MNXR103430.
- Riboflavin + ATP => H+ + ADP + FMN in the cytosol. ATP:riboflavin 5'-phosphotransferase (EC 2.7.1.26), encoded by MAHDIM_06435. KEGG R00549; MetaNetX MNXR103429.
- ATP + FMN <=> PPi + FAD in the cytosol. ATP:FMN adenylyltransferase (EC 2.7.7.2), encoded by MAHDIM_06435. KEGG R00161; MetaNetX MNXR95501.
- H2O + H+ + 2,5-diamino-6-ribitylamino-4(3H)-pyrimidinone 5'-phosphate => NH3 + 5-Amino-6--5-phosphoribitylaminouracil in the cytosol. 2,5-diamino-6-ribitylamino-4(3H)-pyrimidinone 5'-phosphate deaminase (EC 3.5.4.26), encoded by MAHDIM_06020. KEGG R09377; MetaNetX MNXR112805.